tscotoductus (SophiaSantos/DesignOptimizationMicrobialCommunities): Aminoacyl-tRNA biosynthesis
Organism: an organism or community that the file does not name
19 reactions.
The model file names no subsystems; reactions are grouped by the subsystem or pathway that their identifiers have in BiGG, VMH, KEGG or MetaCyc, so a group may be only a fragment of its pathway.

- L-Isoleucine + ATP + tRNA(Ile) -> Diphosphate + L-Isoleucyl-tRNA(Ile) + AMP in the cytoplasmic. ATP + L-Isoleucine + tRNA(Ile) => AMP + Diphosphate + L-Isoleucyl-tRNA(Ile), no gene assigned.
- L-Tryptophan + tRNA(Trp) + ATP -> Diphosphate + AMP + L-Tryptophanyl-tRNA(Trp) in the cytoplasmic. ATP + L-Tryptophan + tRNA(Trp) => AMP + Diphosphate + L-Tryptophanyl-tRNA(Trp), no gene assigned.
- tRNA(Asp) + L-Aspartate + ATP -> L-Aspartyl-tRNA(Asp) + Diphosphate + AMP in the cytoplasmic. tRNA(Asp) + L-Aspartate + ATP => L-Aspartyl-tRNA(Asp) + Diphosphate + AMP, no gene assigned.
- tRNA(Tyr) + ATP + L-Tyrosine -> Diphosphate + AMP + L-Tyrosyl-tRNA(Tyr) in the cytoplasmic. ATP + L-Tyrosine + tRNA(Tyr) => AMP + Diphosphate + L-Tyrosyl-tRNA(Tyr), no gene assigned.
- L-Serine + tRNA(Ser) + ATP -> Diphosphate + AMP + L-Seryl-tRNA(Ser) in the cytoplasmic. ATP + L-Serine + tRNA(Ser) => AMP + Diphosphate + L-Seryl-tRNA(Ser), no gene assigned.
- tRNA(Asn) + L-Asparagine + ATP -> Diphosphate + L-Asparaginyl-tRNA(Asn) + AMP in the cytoplasmic. ATP + L-Asparagine + tRNA(Asn) => AMP + Diphosphate + L-Asparaginyl-tRNA(Asn), no gene assigned.
- tRNA(Met) + L-Methionine + ATP -> Diphosphate + AMP + L-Methionyl-tRNA in the cytoplasmic. ATP + L-Methionine + tRNA(Met) => AMP + Diphosphate + L-Methionyl-tRNA, no gene assigned.
- tRNA(Val) + L-Valine + ATP -> Diphosphate + L-Valyl-tRNA(Val) + AMP in the cytoplasmic. ATP + L-Valine + tRNA(Val) => AMP + Diphosphate + L-Valyl-tRNA(Val), no gene assigned.
- Glycine + tRNA(Gly) + ATP -> Diphosphate + Glycyl-tRNA(Gly) + AMP in the cytoplasmic. ATP + Glycine + tRNA(Gly) => AMP + Diphosphate + Glycyl-tRNA(Gly), no gene assigned.
- L-Phenylalanine + ATP + tRNA(Phe) -> Diphosphate + AMP + L-Phenylalanyl-tRNA(Phe) in the cytoplasmic. ATP + L-Phenylalanine + tRNA(Phe) => AMP + Diphosphate + L-Phenylalanyl-tRNA(Phe), no gene assigned.
- L-Threonine + tRNA(Thr) + ATP -> Diphosphate + AMP + L-Threonyl-tRNA(Thr) in the cytoplasmic. ATP + L-Threonine + tRNA(Thr) => AMP + Diphosphate + L-Threonyl-tRNA(Thr), no gene assigned.
- L-Glutamine + ATP + tRNA(Gln) -> Glutaminyl-tRNA + Diphosphate + AMP in the cytoplasmic. ATP + L-Glutamine + tRNA(Gln) => AMP + Diphosphate + Glutaminyl-tRNA, no gene assigned.
- L-Leucine + ATP + tRNA(Leu) -> Diphosphate + AMP + L-Leucyl-tRNA in the cytoplasmic. ATP + L-Leucine + tRNA(Leu) => AMP + Diphosphate + L-Leucyl-tRNA, no gene assigned.
- ATP + L-Arginine + tRNA(Arg) -> Diphosphate + L-Arginyl-tRNA(Arg) + AMP in the cytoplasmic. ATP + L-Arginine + tRNA(Arg) => AMP + Diphosphate + L-Arginyl-tRNA(Arg), no gene assigned.
- tRNA(Lys) + L-Lysine + ATP -> L-Lysyl-tRNA + Diphosphate + AMP in the cytoplasmic. ATP + L-Lysine + tRNA(Lys) => AMP + Diphosphate + L-Lysyl-tRNA, no gene assigned.
- L-Cysteine + tRNA(Cys) + ATP -> Diphosphate + L-Cysteinyl-tRNA(Cys) + AMP in the cytoplasmic. ATP + L-Cysteine + tRNA(Cys) => AMP + Diphosphate + L-Cysteinyl-tRNA(Cys), no gene assigned.
- tRNA(Pro) + ATP + L-Proline -> Diphosphate + AMP + L-Prolyl-tRNA(Pro) in the cytoplasmic. ATP + L-Proline + tRNA(Pro) => AMP + Diphosphate + L-Prolyl-tRNA(Pro), no gene assigned.
- L-Alanine + tRNA(Ala) + ATP -> L-Alanyl-tRNA + Diphosphate + AMP in the cytoplasmic. ATP + L-Alanine + tRNA(Ala) => AMP + Diphosphate + L-Alanyl-tRNA, no gene assigned.
- L-Histidine + tRNA(His) + ATP -> L-Histidyl-tRNA(His) + Diphosphate + AMP in the cytoplasmic. ATP + L-Histidine + tRNA(His) => AMP + Diphosphate + L-Histidyl-tRNA(His), no gene assigned.